Tyrosine metabolism in Enterococcus faecium TX1330
Subsystem of AGORA2 Enterococcus faecium TX1330, a genome-scale metabolic model of Enterococcus faecium TX1330, version 2.01. It holds 5 reactions and 7 genes.

1. 3-Hydroxy-L-Tyrosine Carboxy-Lyase, EC 4.1.1.28
   L-dopa + H+ => CO2 + Dopamine  (cytosol)
   Genes: 525279.3.1390.peg

2. prephenate dehydrogenase, EC 1.3.1.12
   NAD+ + Prephenate => 3-(4-hydroxyphenyl)pyruvate + CO2 + NADH  (cytosol)
   Genes: 525279.3.367_15.peg

3. Tyrosine Transaminase, EC 2.6.1.1, 2.6.1.5, 2.6.1.57, 2.6.1.9
   2-Oxoglutarate + L-tyrosine <=> 3-(4-hydroxyphenyl)pyruvate + L-glutamate  (cytosol)
   Genes: 525279.3.1005_21.peg or 525279.3.1071_18.peg or 525279.3.1827_16_21.peg or 525279.3.1827_16_21.peg or 525279.3.624_21.peg

4. PrephenateNADP+ oxidoreductase(decarboxylating), EC 1.3.1.13
   NADP+ + Prephenate => 3-(4-hydroxyphenyl)pyruvate + CO2 + NADPH  (cytosol)
   Genes: 525279.3.peg.367

5. L-Tyrosine Carboxy-Lyase, EC 4.1.1.25, 4.1.1.28
   H+ + L-tyrosine => CO2 + Tyramine  (cytosol)
   Genes: 525279.3.1390.peg